A KEGG organism pathway
Organism: Burkholderia oklahomensis C6786 (Prokaryotes > Bacteria > Betaproteobacteria > Burkholderia)
Projected from a reference pathway through KEGG orthologs, so not all of it need apply to this organism.

## Reaction sequence 1
(1) Phosphoenolpyruvate + CO2 => Oxaloacetate. Orthophosphate + Oxaloacetate <=> H2O + Phosphoenolpyruvate + CO2 (R00345, EC 4.1.1.31). Catalysed by phosphoenolpyruvate carboxylase: BG90_578.
(2) Oxaloacetate => (S)-Malate. (S)-Malate + NAD+ <=> Oxaloacetate + NADH + H+ (R00342, EC 1.1.1.37). Catalysed by malate dehydrogenase: mdh (BG90_4669).

## Reaction sequence 2 (genes listed for only part of it)
(1) CO2 + D-Ribulose 1,5-bisphosphate => 3-Phospho-D-glycerate. Reaction R00024. No gene is listed for this step.
(2) 3-Phospho-D-glycerate => 3-Phospho-D-glyceroyl phosphate. ATP + 3-Phospho-D-glycerate <=> ADP + 3-Phospho-D-glyceroyl phosphate (R01512, EC 2.7.2.3). Catalysed by phosphoglycerate kinase: BG90_835.
(3) 3-Phospho-D-glyceroyl phosphate => D-Glyceraldehyde 3-phosphate. D-Glyceraldehyde 3-phosphate + Orthophosphate + NAD+ <=> 3-Phospho-D-glyceroyl phosphate + NADH + H+ (R01061, EC 1.2.1.12). Catalysed by glyceraldehyde 3-phosphate dehydrogenase (phosphorylating): gap (BG90_2119).
(4) D-Glyceraldehyde 3-phosphate <=> Glycerone phosphate (R01015, EC 5.3.1.1). Catalysed by triosephosphate isomerase (TIM): tpiA (BG90_396).
(5) D-Glyceraldehyde 3-phosphate + Glycerone phosphate => D-Fructose 1,6-bisphosphate. D-Fructose 1,6-bisphosphate <=> Glycerone phosphate + D-Glyceraldehyde 3-phosphate (R01068, EC 4.1.2.13). Catalysed by fructose-bisphosphate aldolase, class II: fba (BG90_833).
(6) D-Fructose 1,6-bisphosphate => D-Fructose 6-phosphate. D-Fructose 1,6-bisphosphate + H2O <=> D-Fructose 6-phosphate + Orthophosphate (R00762, EC 3.1.3.11). Catalysed by fructose-1,6-bisphosphatase I: BG90_2540.
(7) D-Fructose 6-phosphate + D-Glyceraldehyde 3-phosphate <=> D-Erythrose 4-phosphate + D-Xylulose 5-phosphate (R01067, EC 2.2.1.1). Catalysed by transketolase: tkt (BG90_2118), BG90_2908, BG90_2909.
(8) D-Erythrose 4-phosphate + Glycerone phosphate => Sedoheptulose 1,7-bisphosphate. Sedoheptulose 1,7-bisphosphate <=> Glycerone phosphate + D-Erythrose 4-phosphate (R01829, EC 4.1.2.13). Catalysed by fructose-bisphosphate aldolase, class II: fba.
(9) From the product of step 7: D-Erythrose 4-phosphate + D-Fructose 6-phosphate => Sedoheptulose 7-phosphate + D-Glyceraldehyde 3-phosphate. Sedoheptulose 7-phosphate + D-Glyceraldehyde 3-phosphate <=> D-Erythrose 4-phosphate + D-Fructose 6-phosphate (R08575, EC 2.2.1.2). Catalysed by transaldolase: tal (BG90_498).
(10) From the product of step 8: Sedoheptulose 1,7-bisphosphate => Sedoheptulose 7-phosphate. Reaction R01845. No gene is listed for this step.
(11) Sedoheptulose 7-phosphate + D-Glyceraldehyde 3-phosphate <=> D-Ribose 5-phosphate + D-Xylulose 5-phosphate (R01641, EC 2.2.1.1). Catalysed by transketolase: tkt, BG90_2908, BG90_2909.
(12) D-Ribose 5-phosphate <=> D-Ribulose 5-phosphate (R01056, EC 5.3.1.6). Catalysed by ribose 5-phosphate isomerase A: rpiA (BG90_3528); ribose 5-phosphate isomerase B: rpiB (BG90_3763).
(13) From the product of step 11: D-Xylulose 5-phosphate => D-Ribulose 5-phosphate. D-Ribulose 5-phosphate <=> D-Xylulose 5-phosphate (R01529, EC 5.1.3.1). Catalysed by ribulose-phosphate 3-epimerase: rpe (BG90_1984).
(14) D-Ribulose 5-phosphate => D-Ribulose 1,5-bisphosphate. Reaction R01523. No gene is listed for this step.

## Further reactions
* (S)-Malate <=> Pyruvate + CO2. (S)-Malate + NADP+ <=> Pyruvate + CO2 + NADPH + H+ (R00216, EC 1.1.1.40). Catalysed by malate dehydrogenase (oxaloacetate-decarboxylating)(NADP+): BG90_1760, BG90_2112.

This pathway is Carbon fixation in photosynthetic organisms - Burkholderia oklahomensis C6786.
KEGG pathway boc00710
Class: Metabolism > Energy metabolism

## Modules complete in this genome
* CAM (Crassulacean acid metabolism), dark (M00168)
